Fatty acid elongation in Leptospira interrogans serovar Copenhageni
Subsystem of Leptospira interrogans serovar Copenhageni str. Fiocruz L1-130 (ModelSEED/ProjectNotebooks), a genome-scale metabolic model of Leptospira interrogans serovar Copenhageni. It holds 12 reactions and 5 genes.
The model file names no subsystems; reactions are grouped by the subsystem or pathway that their identifiers have in BiGG, VMH, KEGG or MetaCyc, so a group may be only a fragment of its pathway.

1. (S)-3-Hydroxydodecanoyl-CoA hydro-lyase, EC 4.2.1.17, 4.2.1.74
   (S)-3-Hydroxydodecanoyl-CoA <-> H2O + (2E)-Dodecenoyl-CoA  (cytosol)
   Genes: peg_66 or peg_2423 or peg_2645

2. (S)-Hydroxyhexanoyl-CoA hydro-lyase, EC 4.2.1.-, 4.2.1.17, 4.2.1.74
   (S)-Hydroxyhexanoyl-CoA <-> H2O + (2E)-Hexenoyl-CoA  (cytosol)
   Genes: peg_66 or peg_2423 or peg_2645

3. (S)-3-Hydroxyhexadecanoyl-CoA hydro-lyase, EC 4.2.1.17, 4.2.1.74
   (S)-3-Hydroxyhexadecanoyl-CoA <-> H2O + (2E)-Hexadecenoyl-CoA  (cytosol)
   Genes: peg_66 or peg_2423 or peg_2645

4. Lauroyl-CoA:acetyl-CoA C-acyltransferase, EC 2.3.1.16
   Acetyl-CoA + Lauroyl-CoA <-> CoA + 3-Oxotetradecanoyl-CoA  (cytosol)
   Genes: peg_382 or peg_948

5. Decanoyl-CoA:acetyl-CoA C-acyltransferase, EC 2.3.1.16
   Acetyl-CoA + Decanoyl-CoA <-> 3-Oxododecanoyl-CoA + CoA  (cytosol)
   Genes: peg_382 or peg_948

6. (S)-3-Hydroxytetradecanoyl-CoA hydro-lyase, EC 4.2.1.17, 4.2.1.74
   (S)-3-Hydroxytetradecanoyl-CoA <-> (2E)-Tetradecenoyl-CoA + H2O  (cytosol)
   Genes: peg_66 or peg_2423 or peg_2645

7. Hexanoyl-CoA:acetyl-CoA C-acyltransferase, EC 2.3.1.16
   Acetyl-CoA + Hexanoyl-CoA <-> 3-Oxooctanoyl-CoA + CoA  (cytosol)
   Genes: peg_382 or peg_948

8. (S)-Hydroxyoctanoyl-CoA hydro-lyase, EC 4.2.1.17, 4.2.1.74
   (S)-Hydroxyoctanoyl-CoA <-> H2O + (2E)-Octenoyl-CoA  (cytosol)
   Genes: peg_66 or peg_2423 or peg_2645

9. (S)-Hydroxydecanoyl-CoA hydro-lyase, EC 4.2.1.17, 4.2.1.74
   (S)-Hydroxydecanoyl-CoA <-> (2E)-Decenoyl-CoA + H2O  (cytosol)
   Genes: peg_66 or peg_2423 or peg_2645

10. Acetyl-CoA:acetyl-CoA C-acetyltransferase, EC 2.3.1.16, 2.3.1.9
   Acetyl-CoA + Butyryl-CoA <-> 3-Oxohexanoyl-CoA + CoA  (cytosol)
   Genes: peg_382 or peg_948

11. myristoyl-CoA:acetylCoA C-myristoyltransferase, EC 2.3.1.155, 2.3.1.16
   Acetyl-CoA + Myristoyl-CoA <-> CoA + 3-Oxopalmitoyl-CoA  (cytosol)
   Genes: peg_382 or peg_948

12. Octanoyl-CoA:acetyl-CoA C-acyltransferase, EC 2.3.1.16
   Acetyl-CoA + Octanoyl-CoA <-> 3-Oxodecanoyl-CoA + CoA  (cytosol)
   Genes: peg_382 or peg_948